Reactions with no subsystem in Saccharomyces cerevisiae S288C (part 1 of 5)
Subsystem of test (TheAngryFox/ModelExplorer), a genome-scale metabolic model of Saccharomyces cerevisiae S288C. It holds 997 reactions and 806 genes.

1. Aspartate aminotransferase, peroxisomal
   L-glutamate_C5H9NO4 + oxaloacetate_C4H4O5 <-> L-aspartate_C4H7NO4 + 2-oxoglutarate_C5H6O5  (peroxisome)
   Genes: AAT2 [YLR027C]

2. Aspartate aminotransferase, peroxisomal
   L-glutamate_C5H9NO4 + 3-(4-hydroxyphenyl)pyruvate_C9H8O4 <-> 2-oxoglutarate_C5H6O5 + L-tyrosine_C9H11NO3  (peroxisome)
   Genes: AAT2 [YLR027C]

3. Phosphoribosylaminoimidazole carboxylase
   1-(5-phospho-D-ribosyl)-5-amino-4-imidazolecarboxylate_C9H14N3O9P <-> 5-amino-1-(5-phospho-D-ribosyl)imidazole_C8H14N3O7P + CO2_CO2  (cytoplasm)
   Genes: ADE2 [YOR128C]

4. ThiC protein
   5-amino-1-(5-phospho-D-ribosyl)imidazole_C8H14N3O7P -> 4-amino-5-hydroxymethyl-2-methylpyrimidine_C6H9N3O  (cytoplasm)

5. Phosphomethylpyrimidine kinase THI20
   4-amino-5-hydroxymethyl-2-methylpyrimidine_C6H9N3O + ATP_C10H16N5O13P3 -> 4-amino-2-methyl-5-phosphomethylpyrimidine_C6H10N3O4P + ADP_C10H15N5O10P2  (cytoplasm)
   Genes: THI20 [YOL055C] THI21 [YPL258C] THI22 [YPR121W]

6. Phosphomethylpyrimidine kinase THI20
   4-amino-2-methyl-5-phosphomethylpyrimidine_C6H10N3O4P + ATP_C10H16N5O13P3 -> 4-amino-2-methyl-5-diphosphomethylpyrimidine_C6H11N3O7P2 + ADP_C10H15N5O10P2  (cytoplasm)
   Genes: THI20 [YOL055C]

7. Thiamine-phosphate pyrophosphorylase
   4-amino-2-methyl-5-diphosphomethylpyrimidine_C6H11N3O7P2 + 4-methyl-5-(2-phosphoethyl)-thiazole_C6H10NO4PS -> diphosphate_H4O7P2 + thiamin monophosphate_C12H17N4O4PS  (cytoplasm)
   Genes: THI6 [YPL214C]

8. Argininosuccinate synthase
   ATP_C10H16N5O13P3 + L-aspartate_C4H7NO4 + L-citrulline_C6H13N3O3 <-> AMP_C10H14N5O7P + N-(L-arginino)succinate_C10H18N4O6 + diphosphate_H4O7P2  (cytoplasm)
   Genes: ARG1 [YOL058W]

9. Adenylosuccinate lyase
   N6-(1,2-dicarboxyethyl)-AMP_C14H18N5O11P <-> AMP_C10H14N5O7P + fumarate_C4H4O4  (cytoplasm)
   Genes: ADE13 [YLR359W]

10. Adenylate kinase cytosolic
   AMP_C10H14N5O7P + ATP_C10H16N5O13P3 <-> 2 ADP_C10H15N5O10P2  (cytoplasm)
   Genes: ADK1 [YDR226W]

11. Acetyl-CoA carboxylase
   ATP_C10H16N5O13P3 + CO2_CO2 + acetyl-CoA_C23H38N7O17P3S <-> ADP_C10H15N5O10P2 + malonyl-CoA_C24H38N7O19P3S + phosphate_H3O4P  (cytoplasm)
   Genes: ACC1 [YNR016C]

12. Phosphoribosylaminoimidazole-succinocarboxamide synthase
   1-(5-phospho-D-ribosyl)-5-amino-4-imidazolecarboxylate_C9H14N3O9P + ATP_C10H16N5O13P3 + L-aspartate_C4H7NO4 <-> (2S)-2-[5-amino-1-(5-phospho-beta-D-ribosyl)imidazole-4-carboxamido]succinic acid_C13H19N4O12P + ADP_C10H15N5O10P2 + phosphate_H3O4P  (cytoplasm)
   Genes: ADE1 [YAR015W]

13. Adenylosuccinate lyase
   (2S)-2-[5-amino-1-(5-phospho-beta-D-ribosyl)imidazole-4-carboxamido]succinic acid_C13H19N4O12P <-> 5-amino-1-(5-phospho-D-ribosyl)imidazole-4-carboxamide_C9H15N4O8P + fumarate_C4H4O4  (cytoplasm)
   Genes: ADE13 [YLR359W]

14. Phosphoribosylaminoimidazolecarboxamide formyltransferase
   10-formyltetrahydrofolate_C20H23N7O7 + 5-amino-1-(5-phospho-D-ribosyl)imidazole-4-carboxamide_C9H15N4O8P <-> 5-formamido-1-(5-phospho-D-ribosyl)imidazole-4-carboxamide_C10H15N4O9P + tetrahydrofolate_C19H23N7O6  (cytoplasm)
   Genes: ADE16 [YLR028C] ADE17 [YMR120C]

15. IMP cyclohydrolase
   5-formamido-1-(5-phospho-D-ribosyl)imidazole-4-carboxamide_C10H15N4O9P <-> IMP_C10H13N4O8P  (cytoplasm)
   Genes: ADE16 [YLR028C] ADE17 [YMR120C]

16. Adenylosuccinate synthetase
   GTP_C10H16N5O14P3 + IMP_C10H13N4O8P + L-aspartate_C4H7NO4 -> GDP_C10H15N5O11P2 + N6-(1,2-dicarboxyethyl)-AMP_C14H18N5O11P + phosphate_H3O4P  (cytoplasm)
   Genes: ADE12 [YNL220W]

17. Adenylate kinase cytosolic
   AMP_C10H14N5O7P + GTP_C10H16N5O14P3 <-> ADP_C10H15N5O10P2 + GDP_C10H15N5O11P2  (cytoplasm)
   Genes: ADK1 [YDR226W]

18. Phosphoribosylamine--glycine ligase
   5-phospho-D-ribosylamine_C5H12NO7P + ATP_C10H16N5O13P3 + glycine_C2H5NO2 <-> ADP_C10H15N5O10P2 + N(1)-(5-phospho-D-ribosyl)glycinamide_C7H15N2O8P + phosphate_H3O4P  (cytoplasm)
   Genes: ADE57 [YGL234W]

19. Adenylate kinase cytosolic
   AMP_C10H14N5O7P + ITP_C10H15N4O14P3 <-> ADP_C10H15N5O10P2 + IDP_C10H14N4O11P2  (cytoplasm)
   Genes: ADK1 [YDR226W]

20. 5',5'''-P-1,P-4-tetraphosphate phosphorylase
   ADP_C10H15N5O10P2 + GTP_C10H16N5O14P3 -> P1,P4-bis(5'-adenosyl) tetraphosphate_C20H28N10O19P4 + phosphate_H3O4P  (cytoplasm)
   Genes: APA1 [YCL050C]

21. Ap4A hydrolase
   P1,P4-bis(5'-adenosyl) tetraphosphate_C20H28N10O19P4 <-> 2 ADP_C10H15N5O10P2  (cytoplasm)
   Genes: HNT2 [YDR305C]

22. ADP-sulfurylase
   ADP_C10H15N5O10P2 + sulfate_H2O4S <-> 5'-adenylyl sulfate_C10H14N5O10PS + phosphate_H3O4P  (cytoplasm)
   Genes: APA1 [YCL050C]

23. Adenylyl-sulfate kinase
   5'-adenylyl sulfate_C10H14N5O10PS + ATP_C10H16N5O13P3 -> 3'-phospho-5'-adenylyl sulfate_C10H15N5O13P2S + ADP_C10H15N5O10P2  (cytoplasm)
   Genes: MET14 [YKL001C]

24. Phosphoadenosine phosphosulfate reductase
   3'-phospho-5'-adenylyl sulfate_C10H15N5O13P2S + thioredoxin dithiol_C6H9NO2S2R2 -> adenosine 3',5'-bisphosphate_C10H15N5O10P2 + sulfite_H2O3S + thioredoxin disulfide_C6H7NO2S2R2  (cytoplasm)
   Genes: MET16 [YPR167C]

25. 3'(2'),5'-bisphosphate nucleotidase
   adenosine 3',5'-bisphosphate_C10H15N5O10P2 -> AMP_C10H14N5O7P + phosphate_H3O4P  (cytoplasm)
   Genes: MET22 [YOL064C]

26. AMP deaminase
   AMP_C10H14N5O7P -> IMP_C10H13N4O8P + NH3_H3N  (cytoplasm)
   Genes: AMD1 [YML035C]

27. Putative inosine-5'-monophosphate dehydrogenase IMD1
   IMP_C10H13N4O8P + NAD(+)_C21H27N7O14P2 -> NADH_C21H29N7O14P2 + xanthosine 5'-phosphate_C10H13N4O9P  (cytoplasm)
   Genes: YAR073W

28. Alcohol dehydrogenase 1
   NAD(+)_C21H27N7O14P2 + ethanol_C2H6O <-> NADH_C21H29N7O14P2 + acetaldehyde_C2H4O  (cytoplasm)
   Genes: ADH5 [YBR145W] SFA1 [YDL168W] ADH4 [YGL256W] ADH2 [YMR303C] ADH1 [YOL086C]

29. Biotin synthase
   ATP_C10H16N5O13P3 + H2S_H2S + 2 NAD(+)_C21H27N7O14P2 + dethiobiotin_C10H18N2O3 <-> AMP_C10H14N5O7P + 2 NADH_C21H29N7O14P2 + biotin_C10H16N2O3S + diphosphate_H4O7P2  (cytoplasm)
   Genes: BIO2 [YGR286C]

30. AMP deaminase
   AMP_C10H14N5O7P -> D-ribose 5-phosphate_C5H11O8P + adenine_C5H5N5  (cytoplasm)
   Genes: YBR284W YJL070C AMD1 [YML035C]

31. tRNA pseudouridine synthase 3
   D-ribose 5-phosphate_C5H11O8P + uracil_C4H4N2O2 <-> pseudouridine 5'-phosphate_C9H13N2O9P  (cytoplasm)
   Genes: DEG1 [YFL001W] PUS2 [YGL063W] PUS4 [YNL292W] PUS1 [YPL212C]

32. Phosphoglucomutase-1
   D-ribose 1-phosphate_C5H11O8P <-> D-ribose 5-phosphate_C5H11O8P  (cytoplasm)
   Genes: PGM1 [YKL127W] PGM2 [YMR105C] PRM15 [YMR278W]

33. Ribose-phosphate pyrophosphokinase 1
   ATP_C10H16N5O13P3 + D-ribose 5-phosphate_C5H11O8P <-> 5-phospho-alpha-D-ribose 1-diphosphate_C5H13O14P3 + AMP_C10H14N5O7P  (cytoplasm)
   Genes: PRS4 [YBL068W] PRS2 [YER099C] PRS3 [YHL011C] PRS1 [YKL181W] PRS5 [YOL061W]

34. Amidophosphoribosyltransferase
   5-phospho-alpha-D-ribose 1-diphosphate_C5H13O14P3 + L-glutamine_C5H10N2O3 -> 5-phospho-D-ribosylamine_C5H12NO7P + L-glutamate_C5H9NO4 + diphosphate_H4O7P2  (cytoplasm)
   Genes: ADE4 [YMR300C]

35. Aspartate aminotransferase, mitochondrial
   3-(4-hydroxyphenyl)pyruvate_C9H8O4 + L-glutamate_C5H9NO4 <-> 2-oxoglutarate_C5H6O5 + L-tyrosine_C9H11NO3  (cytoplasm)
   Genes: AAT1 [YKL106W] AAT2 [YLR027C]

36. Aspartate aminotransferase, cytoplasmic
   L-glutamate_C5H9NO4 + oxaloacetate_C4H4O5 <-> 2-oxoglutarate_C5H6O5 + L-aspartate_C4H7NO4  (cytoplasm)
   Genes: AAT2 [YLR027C]

37. Aromatic amino acid aminotransferase 2
   L-glutamate_C5H9NO4 + phenylpyruvate_C9H8O3 <-> 2-oxoglutarate_C5H6O5 + L-phenylalanine_C9H11NO2  (cytoplasm)
   Genes: ARO9 [YHR137W]

38. Branched-chain-amino-acid aminotransferase, cytosolic
   3-methyl-2-oxopentanoate_C6H10O3 + L-glutamate_C5H9NO4 <-> 2-oxoglutarate_C5H6O5 + L-isoleucine_C6H13NO2  (cytoplasm)
   Genes: BAT2 [YJR148W]

39. Branched-chain-amino-acid aminotransferase, cytosolic
   (R)-3-methyl-2-oxobutanoate_C5H8O3 + L-glutamate_C5H9NO4 <-> 2-oxoglutarate_C5H6O5 + L-valine_C5H11NO2  (cytoplasm)
   Genes: BAT2 [YJR148W]

40. Branched-chain-amino-acid aminotransferase, cytosolic
   4-methyl-2-oxopentanoate_C6H10O3 + L-glutamate_C5H9NO4 <-> 2-oxoglutarate_C5H6O5 + L-leucine_C6H13NO2  (cytoplasm)
   Genes: BAT2 [YJR148W]

41. Ornithine aminotransferase
   2-oxoglutarate_C5H6O5 + L-ornithine_C5H12N2O2 -> L-glutamate 5-semialdehyde_C5H9NO3 + L-glutamate_C5H9NO4  (cytoplasm)
   Genes: CAR2 [YLR438W]

42. Spontaneous conversion
   L-glutamate 5-semialdehyde_C5H9NO3 <-> (S)-1-pyrroline-5-carboxylate_C5H7NO2  (cytoplasm)

43. Pyrroline-5-carboxylate reductase
   (S)-1-pyrroline-5-carboxylate_C5H7NO2 + NADPH_C21H30N7O17P3 -> L-proline_C5H9NO2 + NADP(+)_C21H28N7O17P3  (cytoplasm)
   Genes: PRO3 [YER023W]

44. Biomass production, carbon limited
   1.1358 1,3-beta-D-glucan + 0.051 AMP_C10H14N5O7P + 59.276 ATP_C10H16N5O13P3 + 0.05 CMP_C9H14N3O8P + 0.051 GMP_C10H14N5O8P + 0.35734 L-alanine_C3H7NO2 + 0.13579 L-arginine_C6H14N4O2 + 0.17152 L-asparagine_C4H8N2O3 + 0.17152 L-aspartate_C4H7NO4 + 0.04288 L-cysteine_C3H7NO2S + 0.268 L-glutamate_C5H9NO4 + 0.268 L-glutamine_C5H10N2O3 + 0.075041 L-histidine_C6H9N3O2 + 0.17152 L-isoleucine_C6H13NO2 + 0.25014 L-leucine_C6H13NO2 + 0.23942 L-lysine_C6H14N2O2 + 0.050027 L-methionine_C5H11NO2S + 0.11435 L-phenylalanine_C9H11NO2 + 0.12864 L-proline_C5H9NO2 + 0.25371 L-serine_C3H7NO3 + 0.19653 L-threonine_C4H9NO3 + 0.028 L-tryptophan_C11H12N2O2 + 0.096481 L-tyrosine_C9H11NO3 + 0.25728 L-valine_C5H11NO2 + 0.067 UMP_C9H13N2O9P + 0.023371 alpha,alpha-trehalose_C12H22O11 + 0.003587 dAMP_C10H14N5O6P + 0.002432 dCMP_C9H14N3O7P + 0.002432 dGMP_C10H14N5O7P + 0.003587 dTMP_C10H15N2O8P + 0.32518 glycine_C2H5NO2 + 0.51852 glycogen_C24H42O21 + lipids + 0.82099 mannan_C6H10O5 + 0.02 sulfate_H2O4S -> 59.276 ADP_C10H15N5O10P2 + biomass + 59.305 phosphate_H3O4P  (cytoplasm)

45. ATP adenylyltransferase
   ADP_C10H15N5O10P2 + ATP_C10H16N5O13P3 -> P1,P4-bis(5'-adenosyl) tetraphosphate_C20H28N10O19P4 + phosphate_H3O4P  (cytoplasm)
   Genes: APA2 [YDR530C]

46. Dethiobiotin synthetase
   7,8-diaminononanoate_C9H20N2O2 + ATP_C10H16N5O13P3 + CO2_CO2 <-> ADP_C10H15N5O10P2 + dethiobiotin_C10H18N2O3 + phosphate_H3O4P  (cytoplasm)
   Genes: BIO4 [YNR057C]

47. Pyruvate kinase 1
   ADP_C10H15N5O10P2 + phosphoenolpyruvate_C3H5O6P <-> ATP_C10H16N5O13P3 + pyruvate_C3H4O3  (cytoplasm)
   Genes: CDC19 [YAL038W] PYK2 [YOR347C]

48. Acetyl-coenzyme A synthetase 1
   ATP_C10H16N5O13P3 + acetate_C2H4O2 + coenzyme A_C21H36N7O16P3S -> AMP_C10H14N5O7P + acetyl-CoA_C23H38N7O17P3S + diphosphate_H4O7P2  (cytoplasm)
   Genes: ACS1 [YAL054C] ACS2 [YLR153C]

49. Biomass production, nitrogen limited
   0.963 1,3-beta-D-glucan + 0.04 AMP_C10H14N5O7P + 59.276 ATP_C10H16N5O13P3 + 0.039 CMP_C9H14N3O8P + 0.04 GMP_C10H14N5O8P + 0.252 L-alanine_C3H7NO2 + 0.098 L-arginine_C6H14N4O2 + 0.153 L-asparagine_C4H8N2O3 + 0.153 L-aspartate_C4H7NO4 + 0.044 L-cysteine_C3H7NO2S + 0.231 L-glutamate_C5H9NO4 + 0.231 L-glutamine_C5H10N2O3 + 0.071 L-histidine_C6H9N3O2 + 0.142 L-isoleucine_C6H13NO2 + 0.207 L-leucine_C6H13NO2 + 0.204 L-lysine_C6H14N2O2 + 0.044 L-methionine_C5H11NO2S + 0.092 L-phenylalanine_C9H11NO2 + 0.118 L-proline_C5H9NO2 + 0.225 L-serine_C3H7NO3 + 0.16 L-threonine_C4H9NO3 + 0.028 L-tryptophan_C11H12N2O2 + 0.068 L-tyrosine_C9H11NO3 + 0.18657 L-valine_C5H11NO2 + 0.052 UMP_C9H13N2O9P + 0.085 alpha,alpha-trehalose_C12H22O11 + 0.004 dAMP_C10H14N5O6P + 0.003 dCMP_C9H14N3O7P + 0.003 dGMP_C10H14N5O7P + 0.004 dTMP_C10H15N2O8P + 0.278 glycine_C2H5NO2 + 0.667 glycogen_C24H42O21 + lipids + 0.994 mannan_C6H10O5 + 0.02 sulfate_H2O4S -> 59.276 ADP_C10H15N5O10P2 + biomass + 59.305 phosphate_H3O4P  (cytoplasm)

50. Thymidylate kinase
   ATP_C10H16N5O13P3 + dTMP_C10H15N2O8P <-> ADP_C10H15N5O10P2 + dTDP_C10H16N2O11P2  (cytoplasm)
   Genes: CDC8 [YJR057W]

51. Urea carboxylase
   ATP_C10H16N5O13P3 + CO2_CO2 + urea_CH4N2O <-> ADP_C10H15N5O10P2 + phosphate_H3O4P + urea-1-carboxylate_C2H4N2O3  (cytoplasm)
   Genes: DUR12 [YBR208C]

52. 1-phosphatidylinositol-3-phosphate 5-kinase FAB1
   1-phosphatidyl-1D-myo-inositol 3,5-bisphosphates_C11H19O19P3R2 + ADP_C10H15N5O10P2 -> 1-phosphatidyl-1D-myo-inositol 3-phosphates_C11H18O16P2R2 + ATP_C10H16N5O13P3  (cytoplasm)
   Genes: FAB1 [YFR019W]

53. Inositol-1,4,5-trisphosphate 5-phosphatase 3
   1-phosphatidyl-1D-myo-inositol 3-phosphates_C11H18O16P2R2 -> 1-phosphatidyl-1D-myo-inositols_C11H17O13PR2 + phosphate_H3O4P  (cytoplasm)
   Genes: YMR1 [YJR110W] SAC1 [YKL212W] INP52 [YNL106C] INP53 [YOR109W]

54. Aureobasidin A resistance protein
   1-phosphatidyl-1D-myo-inositols_C11H17O13PR2 + D-ceramide -> diglycerides_C5H6O5R2 + inositol-phosphoryl-D-ceramide  (cytoplasm)
   Genes: KEI1 [YDR367W] AUR1 [YKL004W]

55. Cholinephosphotransferase 1
   CDP-choline_C14H26N4O11P2 + diglycerides_C5H6O5R2 -> CMP_C9H14N3O8P + phosphatidylcholines_C10H19NO8PR2  (cytoplasm)
   Genes: CPT1 [YNL130C]

56. CDP-diacylglycerol--serine O-phosphatidyltransferase
   CDP-diacylglycerol_C14H19N3O15P2R2 + L-serine_C3H7NO3 <-> CMP_C9H14N3O8P + phosphatidylserine_C8H12NO10PR2  (cytoplasm)
   Genes: CHO1 [YER026C]

57. Choline/ethanolaminephosphotransferase 1
   CDP-ethanolamine_C11H20N4O11P2 + diglycerides_C5H6O5R2 <-> CMP_C9H14N3O8P + phosphatidylethanolamines_C7H12NO8PR2  (cytoplasm)
   Genes: EPT1 [YHR123W]

58. Cytidylate kinase
   ATP_C10H16N5O13P3 + CMP_C9H14N3O8P <-> ADP_C10H15N5O10P2 + CDP_C9H15N3O11P2  (cytoplasm)

59. Folylpolyglutamate synthase
   ATP_C10H16N5O13P3 + L-glutamate_C5H9NO4 + tetrahydrofolate_C19H23N7O6 <-> ADP_C10H15N5O10P2 + phosphate_H3O4P + tetrahydrofolyl-(Glu)n_C24H30N8O9  (cytoplasm)
   Genes: RMA1 [YKL132C] FOL3 [YMR113W] MET7 [YOR241W]

60. Guanylate kinase
   ATP_C10H16N5O13P3 + GMP_C10H14N5O8P <-> ADP_C10H15N5O10P2 + GDP_C10H15N5O11P2  (cytoplasm)
   Genes: GUK1 [YDR454C]

61. Guanylate kinase
   ATP_C10H16N5O13P3 + dGMP_C10H14N5O7P <-> ADP_C10H15N5O10P2 + dGDP_C10H15N5O10P2  (cytoplasm)
   Genes: GUK1 [YDR454C]

62. Phosphoglycerate kinase
   3-phospho-D-glyceroyl phosphate_C3H8O10P2 + ADP_C10H15N5O10P2 <-> 3-phospho-D-glycerate_C3H7O7P + ATP_C10H16N5O13P3  (cytoplasm)
   Genes: PGK1 [YCR012W]

63. Phosphoglycerate mutase 1
   3-phospho-D-glycerate_C3H7O7P <-> 2-phospho-D-glycerate_C3H7O7P  (cytoplasm)
   Genes: GPM2 [YDL021W] GPM1 [YKL152C] GPM3 [YOL056W]

64. Enolase 1
   2-phospho-D-glycerate_C3H7O7P <-> phosphoenolpyruvate_C3H5O6P  (cytoplasm)
   Genes: ENO1 [YGR254W] ENO2 [YHR174W] ERR3 [YMR323W] ERR1 [YOR393W] ERR2 [YPL281C]

65. 3-phosphoshikimate 1-carboxyvinyltransferase
   phosphoenolpyruvate_C3H5O6P + shikimate 3-phosphate_C7H11O8P -> 5-O-(1-carboxyvinyl)-3-phosphoshikimate_C10H13O10P + phosphate_H3O4P  (cytoplasm)
   Genes: ARO1 [YDR127W]

66. Chorismate synthase
   5-O-(1-carboxyvinyl)-3-phosphoshikimate_C10H13O10P -> chorismate_C10H10O6 + phosphate_H3O4P  (cytoplasm)
   Genes: ARO2 [YGL148W]

67. Aminodeoxychorismate synthase
   L-glutamine_C5H10N2O3 + chorismate_C10H10O6 -> 4-amino-4-deoxychorismate_C10H11NO5 + L-glutamate_C5H9NO4  (cytoplasm)
   Genes: ABZ1 [YNR033W]

68. Aminodeoxychorismate lyase
   4-amino-4-deoxychorismate_C10H11NO5 -> 4-aminobenzoate_C7H7NO2 + pyruvate_C3H4O3  (cytoplasm)

69. Dihydropteroate synthase
   (2-amino-4-hydroxy-7,8-dihydropteridin-6-yl)methyl trihydrogen diphosphate_C7H11N5O8P2 + 4-aminobenzoate_C7H7NO2 -> dihydropteroate_C14H14N6O3 + diphosphate_H4O7P2  (cytoplasm)
   Genes: FOL1 [YNL256W]

70. Dihydrofolate synthase
   ATP_C10H16N5O13P3 + L-glutamate_C5H9NO4 + dihydropteroate_C14H14N6O3 -> ADP_C10H15N5O10P2 + dihydrofolate_C19H21N7O6 + phosphate_H3O4P  (cytoplasm)

71. Ribonucleoside-diphosphate reductase large chain 1
   ADP_C10H15N5O10P2 + thioredoxin dithiol_C6H9NO2S2R2 -> dADP_C10H15N5O9P2 + thioredoxin disulfide_C6H7NO2S2R2  (cytoplasm)
   Genes: RNR1 [YER070W] RNR4 [YGR180C] RNR3 [YIL066C] RNR2 [YJL026W]

72. Guanylate kinase
   GMP_C10H14N5O8P + dATP_C10H16N5O12P3 <-> GDP_C10H15N5O11P2 + dADP_C10H15N5O9P2  (cytoplasm)
   Genes: GUK1 [YDR454C]

73. 5',5'''-P-1,P-4-tetraphosphate phosphorylase
   GDP_C10H15N5O11P2 + GTP_C10H16N5O14P3 -> P1,P4-bis(5'-guanosyl) tetraphosphate_C20H28N10O21P4 + phosphate_H3O4P  (cytoplasm)
   Genes: APA1 [YCL050C]

74. Dolichyl-diphosphate phosphohydrolase
   D-serine <-> dolichyl phosphate + phosphate_H3O4P  (cytoplasm)
   Genes: CAX4 [YGR036C]

75. UDPglucose:dolichyl-phosphate beta-D-glucosyltransferase
   UDP-glucose_C15H24N2O17P2 + dolichyl phosphate -> dolichyl beta-D-glucosyl phosphate + UDP_C9H14N2O12P2  (cytoplasm)
   Genes: ALG5 [YPL227C]

76. glucosyltransferase
   dolichyl beta-D-glucosyl phosphate + Mannose(8)GlucoseNAc(2)-PP-dolichol -> GlucoseMannose(9)GlucoseNAc(2)-PP-dolichol + dolichyl phosphate  (cytoplasm)
   Genes: ALG6 [YOR002W]

77. alpha-1,3-glucosyltransferase
   dolichyl beta-D-glucosyl phosphate + GlucoseMannose(9)GlucoseNAc(2)-PP-dolichol -> Glucose(2)Mannose(9)GlucoseNAc(2)-PP-dolichol + dolichyl phosphate  (cytoplasm)
   Genes: ALG8 [YOR067C]

78. alpha-1,2-glucosyltransferase
   dolichyl beta-D-glucosyl phosphate + Glucose(2)Mannose(9)GlucoseNAc(2)-PP-dolichol -> Glucose(3)Mannose(9)GlucoseNAc(2)-PP-dolichol + dolichyl phosphate  (cytoplasm)
   Genes: DIE2 [YGR227W]

79. UDP-N-acetyl-glucosamine-1-P transferase
   UDP-N-acetyl-D-glucosamine + dolichyl phosphate -> N-acetyl-D-diglucosaminyldiphosphodolichol + UMP_C9H13N2O9P  (cytoplasm)
   Genes: ALG7 [YBR243C]

80. UDP-GlcNAc transferase
   N-acetyl-D-diglucosaminyldiphosphodolichol + UDP-N-acetyl-D-glucosamine -> N,N'-diacetylchitobiosyldiphosphodolichol + UDP_C9H14N2O12P2  (cytoplasm)
   Genes: ALG14 [YBR070C] ALG13 [YGL047W]

81. Mannosyltransferase
   N,N'-diacetylchitobiosyldiphosphodolichol + GDP-mannose_C16H25N5O16P2 -> alpha-D-mannosylchitobiosyldiphosphodolichol + GDP_C10H15N5O11P2  (cytoplasm)
   Genes: ALG1 [YBR110W]

82. alpha-1,3-mannosyltransferase
   alpha-D-mannosylchitobiosyldiphosphodolichol + GDP-mannose_C16H25N5O16P2 -> Mannose(2)GlucoseNAc(2)-PP-dolichol + GDP_C10H15N5O11P2  (cytoplasm)
   Genes: ALG2 [YGL065C]

83. alpha-1,6-mannosyltransferase
   Mannose(2)GlucoseNAc(2)-PP-dolichol + GDP-mannose_C16H25N5O16P2 -> Mannose(3)GlucoseNAc(2)-PP-dolichol + GDP_C10H15N5O11P2  (cytoplasm)
   Genes: ALG2 [YGL065C]

84. alpha-1,2-mannosyltransferase
   Mannose(3)GlucoseNAc(2)-PP-dolichol + GDP-mannose_C16H25N5O16P2 -> Mannose(4)GlucoseNAc(2)-PP-dolichol + GDP_C10H15N5O11P2  (cytoplasm)
   Genes: ALG11 [YNL048W]

85. alpha-1,2-mannosyltransferase
   Mannose(4)GlucoseNAc(2)-PP-dolichol + GDP-mannose_C16H25N5O16P2 -> Mannose(5)GlucoseNAc(2)-PP-dolichol + GDP_C10H15N5O11P2  (cytoplasm)
   Genes: ALG11 [YNL048W]

86. Dolichol-P-Man dependent alpha(1-3) mannosyltransferase
   Mannose(5)GlucoseNAc(2)-PP-dolichol + dolichyl phosphate D-mannose_C31H55O9P -> Mannose(6)GlucoseNAc(2)-PP-dolichol + dolichyl phosphate  (cytoplasm)
   Genes: ALG3 [YBL082C]

87. alpha-1,2-mannosyltransferase
   Mannose(6)GlucoseNAc(2)-PP-dolichol + dolichyl phosphate D-mannose_C31H55O9P -> Mannose(7)GlucoseNAc(2)-PP-dolichol + dolichyl phosphate  (cytoplasm)
   Genes: ALG9 [YNL219C]

88. alpha-1,6-mannosyltransferase
   Mannose(7)GlucoseNAc(2)-PP-dolichol + dolichyl phosphate D-mannose_C31H55O9P -> Mannose(8)GlucoseNAc(2)-PP-dolichol + dolichyl phosphate  (cytoplasm)
   Genes: ALG12 [YNR030W]

89. alpha-1,2-mannosyltransferase
   Mannose(8)GlucoseNAc(2)-PP-dolichol + dolichyl phosphate D-mannose_C31H55O9P -> Mannose(9)GlucoseNAc(2)-PP-dolichol + dolichyl phosphate  (cytoplasm)
   Genes: ALG9 [YNL219C]

90. Dolichol-phosphate mannosyltransferase
   GDP-mannose_C16H25N5O16P2 + dolichyl phosphate -> GDP_C10H15N5O11P2 + dolichyl phosphate D-mannose_C31H55O9P  (cytoplasm)
   Genes: DPM1 [YPR183W]

91. Ribonucleoside-diphosphate reductase large chain 1
   GDP_C10H15N5O11P2 + thioredoxin dithiol_C6H9NO2S2R2 -> dGDP_C10H15N5O10P2 + thioredoxin disulfide_C6H7NO2S2R2  (cytoplasm)
   Genes: RNR1 [YER070W]

92. Nucleoside diphosphate kinase
   ATP_C10H16N5O13P3 + dGDP_C10H15N5O10P2 <-> ADP_C10H15N5O10P2 + dGTP_C10H16N5O13P3  (cytoplasm)
   Genes: YNK1 [YKL067W]

93. Ribonucleoside-diphosphate reductase large chain 2
   ADP_C10H15N5O10P2 + thioredoxin dithiol_C6H9NO2S2R2 -> dADP_C10H15N5O9P2 + thioredoxin disulfide_C6H7NO2S2R2  (cytoplasm)

94. Adenylate kinase, dAMP kinase
   ATP_C10H16N5O13P3 + dAMP_C10H14N5O6P <-> ADP_C10H15N5O10P2 + dADP_C10H15N5O9P2  (cytoplasm)

95. Phosphatidylinositol kinase homolog TOR1
   1-phosphatidyl-1D-myo-inositol 3-phosphates_C11H18O16P2R2 + ADP_C10H15N5O10P2 -> 1-phosphatidyl-1D-myo-inositols_C11H17O13PR2 + ATP_C10H16N5O13P3  (cytoplasm)
   Genes: TOR1 [YJR066W] TOR2 [YKL203C]

96. Aureobasidin A resistance protein
   1-phosphatidyl-1D-myo-inositols_C11H17O13PR2 + P-ceramide -> diglycerides_C5H6O5R2 + inositol-phosphoryl-P-ceramide  (cytoplasm)
   Genes: KEI1 [YDR367W] AUR1 [YKL004W]

97. Diacylglycerol O-acyltransferase 1
   acyl CoAs + diglycerides_C5H6O5R2 -> coenzyme A_C21H36N7O16P3S + triglycerides_C6H5O6R3  (cytoplasm)
   Genes: DGA1 [YOR245C]

98. Acetyl-CoA acetyltransferase
   2 acetyl-CoA_C23H38N7O17P3S <-> acetoacetyl-CoA_C25H40N7O18P3S + coenzyme A_C21H36N7O16P3S  (cytoplasm)
   Genes: ERG10 [YPL028W]

99. Hydroxymethylglutaryl-CoA synthase
   (S)-3-hydroxy-3-methylglutaryl-CoA_C27H44N7O20P3S + coenzyme A_C21H36N7O16P3S <-> acetoacetyl-CoA_C25H40N7O18P3S + acetyl-CoA_C23H38N7O17P3S  (cytoplasm)
   Genes: ERG13 [YML126C]

100. Acetyl-CoA hydrolase
   acetyl-CoA_C23H38N7O17P3S -> acetate_C2H4O2 + coenzyme A_C21H36N7O16P3S  (cytoplasm)
   Genes: ACH1 [YBL015W]

101. metb1
   L-cysteine_C3H7NO2S + O-acetyl-L-homoserine_C6H11NO4 <-> L-cystathionine_C7H14N2O4S + acetate_C2H4O2  (cytoplasm)
   Genes: STR2 [YJR130C]

102. Cystathionine gamma-lyase
   L-cystathionine_C7H14N2O4S -> 2-oxobutanoate_C4H6O3 + L-cysteine_C3H7NO2S + NH3_H3N  (cytoplasm)
   Genes: CYS3 [YAL012W]

103. O-succinylhomoserine (thiol)-lyase
   O-succinyl-L-homoserine_C8H13NO6 <-> 2-oxobutanoate_C4H6O3 + NH3_H3N + succinate_C4H6O4  (cytoplasm)
   Genes: YML082W

104. Ureidoglycolate hydrolase
   (-)-ureidoglycolate_C3H6N2O4 <-> CO2_CO2 + 2 NH3_H3N + glyoxylate_C2H2O3  (cytoplasm)
   Genes: DAL3 [YIR032C]

105. Carbamoyl-phosphate synthase arginine-specific large chain
   2 ATP_C10H16N5O13P3 + CO2_CO2 + L-glutamine_C5H10N2O3 -> 2 ADP_C10H15N5O10P2 + L-glutamate_C5H9NO4 + carbamoyl phosphate_CH4NO5P + phosphate_H3O4P  (cytoplasm)
   Genes: URA2 [YJL130C] CPA2 [YJR109C] CPA1 [YOR303W]

106. Cytidylate kinase
   ATP_C10H16N5O13P3 + dCMP_C9H14N3O7P <-> ADP_C10H15N5O10P2 + dCDP_C9H15N3O10P2  (cytoplasm)

107. Thiamin phosphate kinase
   ATP_C10H16N5O13P3 + thiamin monophosphate_C12H17N4O4PS <-> ADP_C10H15N5O10P2 + thiamin diphosphate_C12H18N4O7P2S  (cytoplasm)

108. Uridylate kinase
   ATP_C10H16N5O13P3 + UMP_C9H13N2O9P <-> ADP_C10H15N5O10P2 + UDP_C9H14N2O12P2  (cytoplasm)
   Genes: URA6 [YKL024C]

109. Uridylate kinase
   ATP_C10H16N5O13P3 + dUMP_C9H13N2O8P <-> ADP_C10H15N5O10P2 + dUDP_C9H14N2O11P2  (cytoplasm)
   Genes: URA6 [YKL024C]

110. Nucleoside diphosphate kinase
   ATP_C10H16N5O13P3 + UDP_C9H14N2O12P2 <-> ADP_C10H15N5O10P2 + UTP_C9H15N2O15P3  (cytoplasm)
   Genes: YNK1 [YKL067W]

111. Nucleoside diphosphate kinase
   ATP_C10H16N5O13P3 + CDP_C9H15N3O11P2 <-> ADP_C10H15N5O10P2 + CTP_C9H16N3O14P3  (cytoplasm)
   Genes: YNK1 [YKL067W]

112. Nucleoside diphosphate kinase
   ATP_C10H16N5O13P3 + dUDP_C9H14N2O11P2 <-> ADP_C10H15N5O10P2 + dUTP_C9H15N2O14P3  (cytoplasm)
   Genes: YNK1 [YKL067W]

113. Nucleoside diphosphate kinase
   ATP_C10H16N5O13P3 + dCDP_C9H15N3O10P2 <-> ADP_C10H15N5O10P2 + dCTP_C9H16N3O13P3  (cytoplasm)
   Genes: YNK1 [YKL067W]

114. Nucleoside diphosphate kinase
   ATP_C10H16N5O13P3 + dTDP_C10H16N2O11P2 <-> ADP_C10H15N5O10P2 + dTTP_C10H17N2O14P3  (cytoplasm)
   Genes: YNK1 [YKL067W]

115. Nucleoside diphosphate kinase
   ATP_C10H16N5O13P3 + dADP_C10H15N5O9P2 <-> ADP_C10H15N5O10P2 + dATP_C10H16N5O12P3  (cytoplasm)
   Genes: YNK1 [YKL067W]

116. Nucleoside diphosphate kinase
   ATP_C10H16N5O13P3 + GDP_C10H15N5O11P2 <-> ADP_C10H15N5O10P2 + GTP_C10H16N5O14P3  (cytoplasm)
   Genes: YNK1 [YKL067W]

117. Nucleoside diphosphate kinase
   ATP_C10H16N5O13P3 + IDP_C10H14N4O11P2 <-> ADP_C10H15N5O10P2 + ITP_C10H15N4O14P3  (cytoplasm)
   Genes: YNK1 [YKL067W]

118. inositol-1,3,4,5-triphosphate 6-kinase, nucleus
   1D-myo-Inositol 1,3,4,5-tetrakisphosphate_C6H16O18P4 + ATP_C10H16N5O13P3 <-> 1D-myo-Inositol 1,3,4,5,6-pentakisphosphate_C6H17O21P5 + ADP_C10H15N5O10P2  (cytoplasm)
   Genes: KCS1 [YDR017C] ARG82 [YDR173C]

119. inositol-1,4,5,6- tetrakisphosphate 3-kinase, nucleus
   1D-myo-Inositol 1,4,5,6-tetrakisphosphate_C6H16O18P4 + ATP_C10H16N5O13P3 <-> 1D-myo-Inositol 1,3,4,5,6-pentakisphosphate_C6H17O21P5 + ADP_C10H15N5O10P2  (cytoplasm)
   Genes: ARG82 [YDR173C]

120. inositol-1,4,5-triphosphate 6-kinase, nucleus
   1D-myo-Inositol 1,4,5-trisphosphate_C6H15O15P3 + ATP_C10H16N5O13P3 <-> 1D-myo-Inositol 1,4,5,6-tetrakisphosphate_C6H16O18P4 + ADP_C10H15N5O10P2  (cytoplasm)
   Genes: ARG82 [YDR173C]

121. inositol-1,4,5-trisphosphate 3-kinase, nucleus
   1D-myo-Inositol 1,4,5-trisphosphate_C6H15O15P3 + ATP[Nucleus]_C10H16N5O13P3 <-> 1D-myo-Inositol 1,3,4,5-tetrakisphosphate_C6H16O18P4 + ADP_C10H15N5O10P2  (cytoplasm)
   Genes: ARG82 [YDR173C]

122. nucleoside-diphosphatase (ADP)
   ADP_C10H15N5O10P2 -> AMP_C10H14N5O7P + phosphate_H3O4P  (cytoplasm)
   Genes: YND1 [YER005W]

123. 5'-nucleotidase
   AMP_C10H14N5O7P -> adenosine_C10H13N5O4 + phosphate_H3O4P  (cytoplasm)

124. Adenosine deaminase
   adenosine_C10H13N5O4 -> NH3_H3N + inosine_C10H12N4O5  (cytoplasm)
   Genes: AAH1 [YNL141W]

125. Deoxycytidylate deaminase
   dCMP_C9H14N3O7P <-> NH3_H3N + dUMP_C9H13N2O8P  (cytoplasm)
   Genes: DCD1 [YHR144C]

126. Deoxycytidylate deaminase
   dCTP_C9H16N3O13P3 <-> NH3_H3N + dUTP_C9H15N2O14P3  (cytoplasm)
   Genes: DCD1 [YHR144C]

127. Glutamine synthetase
   ATP_C10H16N5O13P3 + L-glutamate_C5H9NO4 + NH3_H3N -> ADP_C10H15N5O10P2 + L-glutamine_C5H10N2O3 + phosphate_H3O4P  (cytoplasm)
   Genes: GLN1 [YPR035W]

128. Phosphoribosylformylglycinamidine synthase
   ATP_C10H16N5O13P3 + L-glutamine_C5H10N2O3 + N(2)-formyl-N(1)-(5-phospho-D-ribosyl)glycinamide_C8H15N2O9P -> 2-formamido-N(1)-(5-phospho-D-ribosyl)acetamidine_C8H16N3O8P + ADP_C10H15N5O10P2 + L-glutamate_C5H9NO4 + phosphate_H3O4P  (cytoplasm)
   Genes: ADE6 [YGR061C]

129. Phosphoribosylformylglycinamidine cyclo-ligase
   2-formamido-N(1)-(5-phospho-D-ribosyl)acetamidine_C8H16N3O8P + ATP_C10H16N5O13P3 -> 5-amino-1-(5-phospho-D-ribosyl)imidazole_C8H14N3O7P + ADP_C10H15N5O10P2 + phosphate_H3O4P  (cytoplasm)
   Genes: ADE57 [YGL234W]

130. 1,4-alpha-glucan-branching enzyme
   glycogen_C24H42O21 + phosphate_H3O4P -> D-glucose 1-phosphate_C6H13O9P  (cytoplasm)
   Genes: GLC3 [YEL011W] GAS3 [YMR215W]

131. Galactose-1-phosphate uridylyltransferase
   D-galactose 1-phosphate_C6H13O9P + UDP-glucose_C15H24N2O17P2 <-> D-glucose 1-phosphate_C6H13O9P + UDP-D-galactose_C15H24N2O17P2  (cytoplasm)
   Genes: GAL7 [YBR018C]

132. Phosphoglucomutase-1
   D-glucose 1-phosphate_C6H13O9P <-> alpha-D-glucose 6-phosphate_C6H13O9P  (cytoplasm)
   Genes: PGM1 [YKL127W] PGM2 [YMR105C] PRM15 [YMR278W]

133. Inositol-3-phosphate synthase
   alpha-D-glucose 6-phosphate_C6H13O9P -> 1D-myo-inositol 3-phosphate_C6H13O9P  (cytoplasm)
   Genes: INO1 [YJL153C]

134. Inositol monophosphatase 1
   1D-myo-inositol 3-phosphate_C6H13O9P -> myo-inositol_C6H12O6 + phosphate_H3O4P  (cytoplasm)
   Genes: INM2 [YDR287W] INM1 [YHR046C]

135. Inositol-pentakisphosphate 2-kinase
   6 ATP_C10H16N5O13P3 + myo-inositol_C6H12O6 -> 6 ADP_C10H15N5O10P2 + myo-inositol hexakisphosphate_C6H18O24P6  (cytoplasm)
   Genes: IPK1 [YDR315C]

136. 5-diphosphoinositol-1,2,3,4,6-pentakisphosphate synthase
   ATP_C10H16N5O13P3 + myo-inositol hexakisphosphate_C6H18O24P6 -> 5-Diphosphoinositol pentakisphosphate_C6H19O27P7 + ADP_C10H15N5O10P2  (cytoplasm)
   Genes: KCS1 [YDR017C]

137. 5-diphosphoinositol-1,2,3,4,6-pentakisphosphate diphosphohydrolase
   5-Diphosphoinositol pentakisphosphate_C6H19O27P7 -> myo-inositol hexakisphosphate_C6H18O24P6 + phosphate_H3O4P  (cytoplasm)
   Genes: VIP1 [YLR410W] DDP1 [YOR163W]

138. 5-oxo-L-proline amidohydrolase (ATP-hydrolysing)
   5-oxoproline + ATP_C10H16N5O13P3 <-> L-glutamate_C5H9NO4 + phosphate_H3O4P  (cytoplasm)
   Genes: OXP1 [YKL215C]

139. Aromatic amino acid aminotransferase 1
   3-(4-hydroxyphenyl)pyruvate_C9H8O4 + L-glutamate_C5H9NO4 -> 2-oxoglutarate_C5H6O5 + L-tyrosine_C9H11NO3  (cytoplasm)
   Genes: ARO8 [YGL202W] ARO9 [YHR137W]

140. Glutamate synthase [NADH]
   2-oxoglutarate_C5H6O5 + L-glutamine_C5H10N2O3 + NADH_C21H29N7O14P2 -> 2 L-glutamate_C5H9NO4 + NAD(+)_C21H27N7O14P2  (cytoplasm)
   Genes: GLT1 [YDL171C]

141. Branched-chain-amino-acid aminotransferase, cytosolic
   2-oxo-4-methylthiobutanoate + L-glutamate_C5H9NO4 -> 2-oxoglutarate_C5H6O5 + L-methionine_C5H11NO2S  (cytoplasm)
   Genes: ARO8 [YGL202W] ARO9 [YHR137W] BAT1 [YHR208W] BAT2 [YJR148W]

142. Saccharopine dehydrogenase [NAD+, L-lysine-forming]
   L-saccharopine_C11H20N2O6 + NAD(+)_C21H27N7O14P2 <-> 2-oxoglutarate_C5H6O5 + L-lysine_C6H14N2O2 + NADH_C21H29N7O14P2  (cytoplasm)
   Genes: LYS1 [YIR034C]

143. Homocitrate synthase, cytosolic isozyme
   2-oxoglutarate_C5H6O5 + acetyl-CoA_C23H38N7O17P3S -> coenzyme A_C21H36N7O16P3S + homocitrate_C7H10O7  (cytoplasm)
   Genes: LYS21 [YDL131W] LYS20 [YDL182W]

144. Long-chain-fatty-acid--CoA ligase 1
   ATP_C10H16N5O13P3 + coenzyme A_C21H36N7O16P3S + lauric acid_C12H24O2 -> AMP_C10H14N5O7P + diphosphate_H4O7P2 + lauroyl-CoA_C33H58N7O17P3S  (cytoplasm)
   Genes: FAA1 [YOR317W]

145. ADP-ribose ribophosphohydrolase
   ADP-ribose <-> AMP_C10H14N5O7P + D-ribose 5-phosphate_C5H11O8P  (cytoplasm)
   Genes: YSA1 [YBR111C]

146. Ribose-5-phosphate isomerase
   D-ribulose 5-phosphate_C5H11O8P <-> D-ribose 5-phosphate_C5H11O8P  (cytoplasm)
   Genes: RKI1 [YOR095C]

147. Transketolase 1
   D-ribose 5-phosphate_C5H11O8P + D-xylulose 5-phosphate_C5H11O8P <-> D-glyceraldehyde 3-phosphate_C3H7O6P + sedoheptulose 7-phosphate_C7H15O10P  (cytoplasm)
   Genes: TKL2 [YBR117C] TKL1 [YPR074C]

148. Fructose-bisphosphate aldolase
   beta-D-fructofuranose 1,6-bisphosphate_C6H14O12P2 <-> D-glyceraldehyde 3-phosphate_C3H7O6P + glycerone phosphate_C3H7O6P  (cytoplasm)
   Genes: FBA1 [YKL060C]

149. Transaldolase
   D-glyceraldehyde 3-phosphate_C3H7O6P + sedoheptulose 7-phosphate_C7H15O10P <-> D-erythrose 4-phosphate_C4H9O7P + beta-D-fructofuranose 6-phosphate_C6H13O9P  (cytoplasm)
   Genes: NQM1 [YGR043C] TAL1 [YLR354C]

150. Phospho-2-keto-3-deoxyheptonate aldolase
   D-erythrose 4-phosphate_C4H9O7P + phosphoenolpyruvate_C3H5O6P -> 2-dehydro-3-deoxy-D-arabino-heptonate 7-phosphate_C7H13O10P + phosphate_H3O4P  (cytoplasm)
   Genes: ARO4 [YBR249C] ARO3 [YDR035W]

151. 3-dehydroquinate synthase
   2-dehydro-3-deoxy-D-arabino-heptonate 7-phosphate_C7H13O10P -> 3-dehydroquinate_C7H10O6 + phosphate_H3O4P  (cytoplasm)
   Genes: ARO1 [YDR127W]

152. 3-dehydroquinate dehydratase
   3-dehydroquinate_C7H10O6 -> 3-dehydroshikimate_C7H8O5  (cytoplasm)
   Genes: ARO1 [YDR127W]

153. Shikimate dehydrogenase
   3-dehydroshikimate_C7H8O5 + NADPH_C21H30N7O17P3 -> NADP(+)_C21H28N7O17P3 + shikimate_C7H10O5  (cytoplasm)
   Genes: ARO1 [YDR127W]

154. Methylenetetrahydrofolate dehydrogenase
   5,10-methylenetetrahydrofolate_C20H23N7O6 + NADP(+)_C21H28N7O17P3 <-> 5,10-methenyltetrahydrofolate_C20H21N7O6 + NADPH_C21H30N7O17P3  (cytoplasm)
   Genes: ADE3 [YGR204W]

155. Methenyltetrahydrofolate cyclohydrolase
   5,10-methenyltetrahydrofolate_C20H21N7O6 <-> 10-formyltetrahydrofolate_C20H23N7O7  (cytoplasm)
   Genes: ADE3 [YGR204W]

156. Phosphoribosylglycinamide formyltransferase
   10-formyltetrahydrofolate_C20H23N7O7 + N(1)-(5-phospho-D-ribosyl)glycinamide_C7H15N2O8P -> N(2)-formyl-N(1)-(5-phospho-D-ribosyl)glycinamide_C8H15N2O9P + tetrahydrofolate_C19H23N7O6  (cytoplasm)
   Genes: ADE8 [YDR408C]

157. Formyltetrahydrofolate synthetase
   ATP_C10H16N5O13P3 + formate_CH2O2 + tetrahydrofolate_C19H23N7O6 -> 10-formyltetrahydrofolate_C20H23N7O7 + ADP_C10H15N5O10P2 + phosphate_H3O4P  (cytoplasm)
   Genes: ADE3 [YGR204W]

158. 5-formyltetrahydrofolate cyclo-ligase
   10-formyltetrahydrofolate_C20H23N7O7 + ATP_C10H16N5O13P3 -> 5-methyltetrahydrofolate_C20H25N7O6 + ADP_C10H15N5O10P2 + phosphate_H3O4P  (cytoplasm)

159. Methionine synthase
   5-methyltetrahydrofolate_C20H25N7O6 + homocysteine_C4H9NO2S -> L-methionine_C5H11NO2S + tetrahydrofolate_C19H23N7O6  (cytoplasm)

160. Methionyl-tRNA synthetase, cytoplasmic
   ATP_C10H16N5O13P3 + L-methionine_C5H11NO2S + tRNA(Met) -> AMP_C10H14N5O7P + L-methionyl-tRNA(Met) + diphosphate_H4O7P2  (cytoplasm)
   Genes: MES1 [YGR264C]

161. Phosphatidate cytidylyltransferase
   CTP_C9H16N3O14P3 + phosphatidate_C5H7O8PR2 <-> CDP-diacylglycerol_C14H19N3O15P2R2 + diphosphate_H4O7P2  (cytoplasm)
   Genes: CDS1 [YBR029C]

162. CDP-diacylglycerol--inositol 3-phosphatidyltransferase
   CDP-diacylglycerol_C14H19N3O15P2R2 + myo-inositol_C6H12O6 -> 1-phosphatidyl-1D-myo-inositols_C11H17O13PR2 + CMP_C9H14N3O8P  (cytoplasm)
   Genes: PIS1 [YPR113W]

163. Model-specific reaction, used to group lipid formation for biomass production (carbon limited)
   0.001531 1-phosphatidyl-1D-myo-inositols_C11H17O13PR2 + 5.6e-05 4,4-dimethylzymosterol_C29H48O + 0.000206 acyl acids + 9.6e-05 episterol_C28H46O + 0.000125 ergosta-5,7,22,24(28)-tetraen-3beta-ol_C28H42O + 0.000812 ergosterol ester_C29H43O2R + 0.005603 ergosterol_C28H44O + 0.000114 fecosterol_C28H46O + 6.6e-05 inositol-mannose-P-inositol-P-D-ceramide + 0.000351 inositol-mannose-P-inositol-P-P-ceramide + 3.2e-05 lanosterol_C30H50O + 0.002884 phosphatidylcholines_C10H19NO8PR2 + 0.000697 phosphatidylethanolamines_C7H12NO8PR2 + 0.000373 phosphatidylserine_C8H12NO10PR2 + 0.000781 triglycerides_C6H5O6R3 + 1.5e-05 zymosterol_C27H44O -> lipids  (cytoplasm)

164. Inositolphosphotransferase 1
   1-phosphatidyl-1D-myo-inositols_C11H17O13PR2 + mannose-inositol-P-D-ceramide -> inositol-mannose-P-inositol-P-D-ceramide  (cytoplasm)
   Genes: IPT1 [YDR072C]

165. Model-specific reaction, used to group lipid formation for biomass production (nitrogen limited)
   0.001656 1-phosphatidyl-1D-myo-inositols_C11H17O13PR2 + 4.6e-05 4,4-dimethylzymosterol_C29H48O + 0.000723 acyl acids + 6.2e-05 episterol_C28H46O + 0.000167 ergosta-5,7,22,24(28)-tetraen-3beta-ol_C28H42O + 0.004632 ergosterol ester_C29H43O2R + 0.005155 ergosterol_C28H44O + 6.8e-05 fecosterol_C28H46O + 9e-06 inositol-mannose-P-inositol-P-D-ceramide + 7.5e-05 inositol-mannose-P-inositol-P-P-ceramide + 7.4e-05 lanosterol_C30H50O + 0.00166 phosphatidylcholines_C10H19NO8PR2 + 8.3e-05 phosphatidylethanolamines_C7H12NO8PR2 + 0.000302 phosphatidylserine_C8H12NO10PR2 + 0.003618 triglycerides_C6H5O6R3 + 1.5e-05 zymosterol_C27H44O -> lipids  (cytoplasm)

166. Inositolphosphotransferase 1
   1-phosphatidyl-1D-myo-inositols_C11H17O13PR2 + mannose-inositol-P-P-ceramide -> inositol-mannose-P-inositol-P-P-ceramide  (cytoplasm)
   Genes: IPT1 [YDR072C]

167. Phosphatidylinositol 4-kinase PIK1
   1-phosphatidyl-1D-myo-inositols_C11H17O13PR2 + ATP_C10H16N5O13P3 -> 1-phosphatidyl-1D-myo-inositol 4-phosphates_C11H18O16P2R2 + ADP_C10H15N5O10P2  (cytoplasm)
   Genes: PIK1 [YNL267W]

168. Inositol-1,4,5-trisphosphate 5-phosphatase 3
   1-phosphatidyl-1D-myo-inositol 4-phosphates_C11H18O16P2R2 -> 1-phosphatidyl-1D-myo-inositols_C11H17O13PR2 + phosphate_H3O4P  (cytoplasm)
   Genes: SAC1 [YKL212W] INP52 [YNL106C] INP53 [YOR109W]

169. UDP-GlcNAc-binding and catalytic
   UDP-N-acetyl-D-glucosamine + 1-phosphatidyl-1D-myo-inositols_C11H17O13PR2 -> N-acetylglucosaminylphosphatidylinositol + UMP_C9H13N2O9P  (cytoplasm)
   Genes: GPI19 [YDR437W] GPI1 [YGR216C] GPI15 [YNL038W] GPI2 [YPL076W] ERI1 [YPL096C-A] SPT14 [YPL175W]

170. N-acetylglucosaminylphosphatidylinositol deacetylase
   N-acetylglucosaminylphosphatidylinositol -> glucosaminylphosphatidylinositol + acetate_C2H4O2  (cytoplasm)
   Genes: GPI12 [YMR281W]

171. phosphatidylinositol glycan
   glucosaminylphosphatidylinositol + acyl CoAs -> glucosaminyl(acyl)phosphatidylinositol + coenzyme A_C21H36N7O16P3S  (cytoplasm)
   Genes: GWT1 [YJL091C]

172. Glycosylphosphatidylinositol-alpha 1,4 mannosyltransferase I
   glucosaminyl(acyl)phosphatidylinositol + dolichyl phosphate D-mannose_C31H55O9P -> mannoseglucosaminyl(acyl)phosphatidylinositol + dolichyl phosphate  (cytoplasm)
   Genes: PBN1 [YCL052C] GPI14 [YJR013W]

173. phosphatidylinositol glycan
   mannoseglucosaminyl(acyl)phosphatidylinositol + phosphatidylethanolamines_C7H12NO8PR2 -> phosphatidylethanolaminemannoseglucosaminyl(acyl)phosphatidylinositol  (cytoplasm)
   Genes: MCD4 [YKL165C]

174. mannosyltransferase
   phosphatidylethanolaminemannoseglucosaminyl(acyl)phosphatidylinositol + dolichyl phosphate D-mannose_C31H55O9P -> phosphatidylethanolamine-Man(2)GlcN-(acyl)-P-inositol + dolichyl phosphate  (cytoplasm)
   Genes: GPI18 [YBR004C]

175. putative alpha 1,2 mannosyltransferase
   phosphatidylethanolamine-Man(2)GlcN-(acyl)-P-inositol + dolichyl phosphate D-mannose_C31H55O9P -> phosphatidylethanolamine-Man(3)GlcN-(acyl)-P-inositol + dolichyl phosphate  (cytoplasm)
   Genes: GPI10 [YGL142C]

176. phosphatidylinositol glycan
   phosphatidylethanolamine-Man(3)GlcN-(acyl)-P-inositol + phosphatidylethanolamines_C7H12NO8PR2 -> phosphatidylethanolamine(2)-Man(3)GlcN-(acyl)-P-inosito  (cytoplasm)
   Genes: GPI11 [YDR302W] GPI13 [YLL031C]